Soybean_GSMM (LucianaMartins26/DielModels): oleanolate biosynthesis
Organism: an organism or community that the file does not name
3 reactions and 9 genes.
The model file names no subsystems; reactions are grouped by the subsystem or pathway that their identifiers have in BiGG, VMH, KEGG or MetaCyc, so a group may be only a fragment of its pathway.

- β-amyrin + NADPH + oxygen + H+ => erythrodiol + NADP+ + H2O in the cytosol. β-amyrin 28-monooxygenase, encoded by GN7V-63465 or GN7V-49283 or GN7V-58057 or GN7V-61613 or GN7V-49388 or GN7V-47245 or GN7V-47142 or GN7V-65190 or GN7V-65518.
- erythrodiol + NADPH + oxygen + H+ => oleanolic aldehyde + NADP+ + 2 H2O in the cytosol. erythrodiol dehydrogenase, encoded by GN7V-63465 or GN7V-49283 or GN7V-58057 or GN7V-61613 or GN7V-49388 or GN7V-47245 or GN7V-47142 or GN7V-65190 or GN7V-65518.
- oleanolic aldehyde + NADPH + oxygen => oleanolate + NADP+ + H2O in the cytosol. oleanolic aldehyde 28-monooxygenase, encoded by GN7V-63465 or GN7V-49283 or GN7V-58057 or GN7V-61613 or GN7V-49388 or GN7V-47245 or GN7V-47142 or GN7V-65190 or GN7V-65518.